Selenocompound metabolism in Brachyspira pilosicoli P43/6/78
Subsystem of Path2Models BMID000000142618, a genome-scale metabolic model of Brachyspira pilosicoli P43/6/78. It holds 8 reactions and 10 genes.
The model assigns no subsystems; reactions are grouped by the KEGG pathway of their KEGG reaction, so a group may be only a fragment of its pathway. Arrows are two-way because the pipeline did not curate directions.

reaction | equation | compartment | EC | gene rule | PMID
MNXR15372_i: Hydrogen selenide:NADP+ oxidoreductase | 2 H(+) + 3 H2O + 3 NADP(+) + hydrogen selenide <-> 5 H(+) + selenous acid + 3 NADPH | intracellular | 1.8.1.2, 1.8.1.9 | BPP43_04990 or BPP43_05910 or BPP43_06970 | -
MNXR57135_i: selenite:reduced acceptor oxidoreductase | selenic acid + AH2 <-> selenous acid + H2O + an oxidized electron acceptor | intracellular | 1.97.1.9 | BPP43_11520 | -
MNXR4805_i: ATP:selenide, water phosphotransferase | H2O + ATP + hydrogen selenide <-> H(+) + selenophosphate + AMP + phosphate | intracellular | 2.7.9.3 | BPP43_08555 | -
MNXR55909_i: selenophosphate:L-seryl-tRNASec selenium transferase | H(+) + phosphate + L-selenocysteinyl-tRNA(Sec) <-> selenophosphate + L-seryl-tRNA(Sec) | intracellular | 2.9.1.1 | BPP43_01425 | -
MNXR59708_i: Selenomethionine:tRNAMet ligase (AMP-forming) | diphosphate(3-) + AMP + Sem-tRNA(Met) <-> L-selenomethionine + ATP + tRNA(Met) | intracellular | 6.1.1.10 | BPP43_10405 | -
MNXR61122_i: 5-methyltetrahydropteroyltri-L-glutamate:L-selenohomocysteine Se-methyltransferase | 5 H(+) + L-selenomethionine + tetrahydropteroyltri-L-glutamate(4-) <-> 5 H(+) + selenohomocysteine + 5-methyltetrahydropteroyltri-L-glutamate(4-) | intracellular | 2.1.1.13, 2.1.1.14 | BPP43_01130 or BPP43_01135 | -
MNXR15847_i: Selenocystathionine L-homocysteine-lyase (deaminating) | 2 H(+) + NH4(+) + pyruvate + selenohomocysteine <-> 2 H(+) + L-selenocystathionine + H2O | intracellular | 4.4.1.8 | BPP43_00825 | -
MNXR61128_i: methaneselenol:NADP+ oxidoreductase | 2 H2O + 2 NADP(+) + methylselenol <-> 2 H(+) + Methylselenic acid + 2 NADPH | intracellular | 1.8.1.9 | BPP43_04990 or BPP43_05910 or BPP43_06970 | -